Primary amine metabolism in Escherichia coli KTE77
Subsystem of AGORA2 Escherichia coli KTE77, a genome-scale metabolic model of Escherichia coli KTE77, version 2.01. It holds 3 reactions and 4 genes.

reaction | equation | compartment | EC | gene rule | PMID
OPMNHL: Octopamine hydro-lyase (deaminating) | p-Hydroxyphenylethanolamine <=> (4-hydroxyphenyl)acetaldehyde + Ammonium | cytosol | - | WP_001564811.1 or A1UQ_RS08545 | -
FTMAORi: NADH:trimethylamine-N-oxide oxidoreductase, irreversible | Flavin adenine dinucleotide oxidized + Water + trimethylamine => Flavin adenine dinucleotide reduced + proton + Trimethylamine N-oxide | cytosol | - | A1UQ_RS10730 or A1UQ_RS14900 | -
NTMAORi: NADH:trimethylamine-N-oxide oxidorductase, irreversible | 2 proton + Nicotinamide adenine dinucleotide - reduced + Trimethylamine N-oxide => Water + Nicotinamide adenine dinucleotide + trimethylamine | cytosol | - | A1UQ_RS14900 or A1UQ_RS10730 | -